Threonine and Lysine Metabolism in an organism or community that the file does not name
Subsystem of MegaModel for ASV10593 from 2 GCFs (ModelSEED/ProjectNotebooks), a genome-scale metabolic model of an organism or community that the file does not name. It holds 4 reactions and 4 genes.
The model file names no subsystems; reactions are grouped by the subsystem or pathway that their identifiers have in BiGG, VMH, KEGG or MetaCyc, so a group may be only a fragment of its pathway.

1. homoserine dehydrogenase (NADPH), EC 1.1.1.3
   L-homoserine + Nicotinamide adenine dinucleotide phosphate <-> L-Aspartate 4-semialdehyde + proton + Nicotinamide adenine dinucleotide phosphate - reduced  (cytosol)
   Genes: 1175629.3.1379.peg

2. aspartate-semialdehyde dehydrogenase, EC 1.2.1.11
   L-Aspartate 4-semialdehyde + Nicotinamide adenine dinucleotide phosphate + hydrogenphosphate <-> 4-Phospho-L-aspartate + proton + Nicotinamide adenine dinucleotide phosphate - reduced  (cytosol)
   Genes: 1175629.3.417_2.peg

3. homoserine kinase, EC 2.7.1.39
   ATP + L-homoserine -> O-phosphonato-L-homoserine(2-) + ADP + proton  (cytosol)
   Genes: 1175629.3.1378_6.peg

4. Threonine Synthase, EC 4.2.3.1
   Water + O-phosphonato-L-homoserine(2-) -> hydrogenphosphate + L-threonine  (cytosol)
   Genes: 1175629.3.377.peg